Glutathione metabolism in Anaerobutyricum hallii
Subsystem of 39488.252 (emmamglass/ProbioticsAndWomensHealth), a genome-scale metabolic model of Anaerobutyricum hallii. It holds 4 reactions and 4 genes.
The model file names no subsystems; reactions are grouped by the subsystem or pathway that their identifiers have in BiGG, VMH, KEGG or MetaCyc, so a group may be only a fragment of its pathway.
Identifiers like ehl:EHLA_2490 are KEGG genes, often of other species, which seem to stand in for this genome's matching genes.

1. Cytosol Aminopeptidase, EC 3.4.11.1, 3.4.11.2, 3.4.11.23
   R-S-Cysteinylglycine + H2O <=> R-S-Alanine + Glycine  (cytosol)
   Genes: ehl:EHLA_2490 or ehl:EHLA_3132

2. L-cysteinylglycine dipeptidase, EC 3.4.11.1, 3.4.11.2, 3.4.11.23
   Cys-Gly + H2O <=> Glycine + L-Cysteine  (cytosol)
   Genes: ehl:EHLA_2490 or ehl:EHLA_3132

3. Gamma-Glutamylcysteine Synthetase, EC 6.3.2.2
   ATP + L-Glutamate + L-Cysteine => gamma-Glutamylcysteine + ADP + Phosphate + H+  (cytosol)
   Genes: aeq:AEQU_1567

4. Isocitrate Dehydrogenase (Nadp+), EC 1.1.1.42
   NADP + Isocitrate => NADPH + CO2 + 2-Oxoglutarate  (cytosol)
   Genes: ehl:EHLA_2262